One subsystem of ModelinRefCondition_pqh2 (SystemsBioinformatics/cbmpy), a genome-scale metabolic model of an organism or community that the file does not name: 6 reactions.
The model file names no subsystems; reactions are grouped by the subsystem or pathway that their identifiers have in BiGG, VMH, KEGG or MetaCyc, so a group may be only a fragment of its pathway.

1. adenylyl-sulfate kinase, EC 2.7.1.25
   ATP + Adenosine 5'-phosphosulfate -> ADP + H+ + 3'-Phosphoadenylyl sulfate  (cytosol)

2. phosphoadenylyl-sulfate reductase (thioredoxin), EC 1.8.4.8
   3'-Phosphoadenylyl sulfate + Reduced thioredoxin -> 2 H+ + Adenosine 3',5'-bisphosphate + Sulfite + Oxidized thioredoxin  (cytosol)

3. 3',5'-bisphosphate nucleotidase, EC 3.1.3.7, 3.1.3.97
   H2O + Adenosine 3',5'-bisphosphate -> Phosphate + AMP  (cytosol)

4. Alanyl aminopeptidase (cys-gly), EC 3.4.11.1, 3.4.11.2, 3.4.11.23
   Cys-Gly + H2O -> Glycine + L-Cysteine  (cytosol)

5. cysteine transaminase, EC 2.6.1.1, 2.6.1.3
   2-Oxoglutarate + L-Cysteine <-> L-Glutamate + Mercaptopyruvate  (cytosol)

6. cysteine synthase, EC 2.5.1.47, 2.5.1.65
   O-Acetyl-L-serine + Hydrogen sulfide -> H+ + Acetate + L-Cysteine  (cytosol)

Subsystem: Cysteine Metabolism